A KEGG organism pathway
Organism: Agathobacter rectalis M104/1 (Prokaryotes > Bacteria > Clostridia > Agathobacter)
Projected from a reference pathway through KEGG orthologs, so not all of it need apply to this organism.

Reaction sequence 1
1. Pyruvate => (S)-2-Acetolactate. (S)-2-Acetolactate + CO2 <=> 2 Pyruvate (R00226, EC 2.2.1.6). Catalysed by acetolactate synthase I/II/III large subunit: ERE_05910, ERE_18510, ERE_28880; acetolactate synthase I/III small subunit: ERE_18500, ERE_32000.
2. (S)-2-Acetolactate <=> 3-Hydroxy-3-methyl-2-oxobutanoic acid (R05071, EC 1.1.1.86). Catalysed by ketol-acid reductoisomerase: ERE_32010.
3. 3-Hydroxy-3-methyl-2-oxobutanoic acid => (R)-2,3-Dihydroxy-3-methylbutanoate. (R)-2,3-Dihydroxy-3-methylbutanoate + NADP+ <=> 3-Hydroxy-3-methyl-2-oxobutanoic acid + NADPH + H+ (R04440, EC 1.1.1.86). Catalysed by ketol-acid reductoisomerase: ERE_32010.
- Alternative to steps 2-3: (S)-2-Acetolactate => (R)-2,3-Dihydroxy-3-methylbutanoate. (R)-2,3-Dihydroxy-3-methylbutanoate + NADP+ <=> (S)-2-Acetolactate + NADPH + H+ (R04439, EC 1.1.1.86). Catalysed by ketol-acid reductoisomerase: ERE_32010.
4. (R)-2,3-Dihydroxy-3-methylbutanoate => 3-Methyl-2-oxobutanoic acid. (R)-2,3-Dihydroxy-3-methylbutanoate <=> 3-Methyl-2-oxobutanoic acid + H2O (R04441, EC 4.2.1.9). Catalysed by dihydroxy-acid dehydratase: ERE_28890.
5. 3-Methyl-2-oxobutanoic acid <=> L-Valine. L-Valine + 2-Oxoglutarate <=> 3-Methyl-2-oxobutanoic acid + L-Glutamate (R01214, EC 2.6.1.42). Catalysed by branched-chain amino acid aminotransferase: ERE_06540.
6. New starting compound: 2-Oxobutanoate => (S)-2-Aceto-2-hydroxybutanoate. Pyruvate + 2-Oxobutanoate <=> (S)-2-Aceto-2-hydroxybutanoate + CO2 (R08648, EC 2.2.1.6). Catalysed by acetolactate synthase I/II/III large subunit: ERE_05910, ERE_18510, ERE_28880; acetolactate synthase I/III small subunit: ERE_18500, ERE_32000.
7. (S)-2-Aceto-2-hydroxybutanoate <=> (R)-3-Hydroxy-3-methyl-2-oxopentanoate (R05069, EC 1.1.1.86). Catalysed by ketol-acid reductoisomerase: ERE_32010.
8. (R)-3-Hydroxy-3-methyl-2-oxopentanoate => (R)-2,3-Dihydroxy-3-methylpentanoate. (R)-2,3-Dihydroxy-3-methylpentanoate + NADP+ <=> (R)-3-Hydroxy-3-methyl-2-oxopentanoate + NADPH + H+ (R05068, EC 1.1.1.86). Catalysed by ketol-acid reductoisomerase: ERE_32010.
9. (R)-2,3-Dihydroxy-3-methylpentanoate => (S)-3-Methyl-2-oxopentanoic acid. (R)-2,3-Dihydroxy-3-methylpentanoate <=> (S)-3-Methyl-2-oxopentanoic acid + H2O (R05070, EC 4.2.1.9). Catalysed by dihydroxy-acid dehydratase: ERE_28890.
10. (S)-3-Methyl-2-oxopentanoic acid <=> L-Isoleucine. L-Isoleucine + 2-Oxoglutarate <=> (S)-3-Methyl-2-oxopentanoic acid + L-Glutamate (R02199, EC 2.6.1.42). Catalysed by branched-chain amino acid aminotransferase: ERE_06540.

Reaction sequence 2
1. L-Aspartate => 4-Phospho-L-aspartate. ATP + L-Aspartate <=> ADP + 4-Phospho-L-aspartate (R00480, EC 2.7.2.4). Catalysed by aspartate kinase: ERE_09300.
2. 4-Phospho-L-aspartate => L-Aspartate 4-semialdehyde. L-Aspartate 4-semialdehyde + Orthophosphate + NADP+ <=> 4-Phospho-L-aspartate + NADPH + H+ (R02291, EC 1.2.1.11). Catalysed by aspartate-semialdehyde dehydrogenase: ERE_31570.
3. L-Aspartate 4-semialdehyde => (2S,4S)-4-Hydroxy-2,3,4,5-tetrahydrodipicolinate. L-Aspartate 4-semialdehyde + Pyruvate <=> (2S,4S)-4-Hydroxy-2,3,4,5-tetrahydrodipicolinate + H2O (R10147, EC 4.3.3.7). Catalysed by 4-hydroxy-tetrahydrodipicolinate synthase: ERE_08060, ERE_16060, ERE_18870.
4. (2S,4S)-4-Hydroxy-2,3,4,5-tetrahydrodipicolinate => 2,3,4,5-Tetrahydrodipicolinate. 2,3,4,5-Tetrahydrodipicolinate + NAD+ + H2O <=> (2S,4S)-4-Hydroxy-2,3,4,5-tetrahydrodipicolinate + NADH + H+ (R04198, EC 1.17.1.8). Catalysed by 4-hydroxy-tetrahydrodipicolinate reductase: ERE_08050. Alternatively: 2,3,4,5-Tetrahydrodipicolinate + NADP+ + H2O <=> (2S,4S)-4-Hydroxy-2,3,4,5-tetrahydrodipicolinate + NADPH + H+ (R04199, EC 1.17.1.8). Catalysed by 4-hydroxy-tetrahydrodipicolinate reductase: ERE_08050.
5. 2,3,4,5-Tetrahydrodipicolinate => LL-2,6-Diaminoheptanedioate. LL-2,6-Diaminoheptanedioate + 2-Oxoglutarate <=> 2,3,4,5-Tetrahydrodipicolinate + L-Glutamate + H2O (R07613, EC 2.6.1.83). Catalysed by LL-diaminopimelate aminotransferase: ERE_08100.
6. LL-2,6-Diaminoheptanedioate <=> meso-2,6-Diaminoheptanedioate (R02735, EC 5.1.1.7). Catalysed by diaminopimelate epimerase: ERE_16080.
7. meso-2,6-Diaminoheptanedioate => L-Lysine. meso-2,6-Diaminoheptanedioate <=> L-Lysine + CO2 (R00451, EC 4.1.1.20). Catalysed by diaminopimelate decarboxylase: ERE_16290.

Reaction sequence 3
1. Chorismate => Anthranilate. Chorismate + Ammonia <=> Anthranilate + Pyruvate + H2O (R00985, EC 4.1.3.27). Catalysed by anthranilate synthase component I: ERE_11730; anthranilate synthase component II: ERE_11720. Alternatively: Chorismate + L-Glutamine <=> Anthranilate + Pyruvate + L-Glutamate (R00986, EC 4.1.3.27). Catalysed by anthranilate synthase component I: ERE_11730; anthranilate synthase component II: ERE_11720.
2. Anthranilate => N-(5-Phospho-D-ribosyl)anthranilate. N-(5-Phospho-D-ribosyl)anthranilate + Diphosphate <=> Anthranilate + 5-Phospho-alpha-D-ribose 1-diphosphate (R01073, EC 2.4.2.18). Catalysed by anthranilate phosphoribosyltransferase: ERE_11710.
3. N-(5-Phospho-D-ribosyl)anthranilate <=> 1-(2-Carboxyphenylamino)-1-deoxy-D-ribulose 5-phosphate (R03509, EC 5.3.1.24). Catalysed by phosphoribosylanthranilate isomerase: ERE_04710.
4. 1-(2-Carboxyphenylamino)-1-deoxy-D-ribulose 5-phosphate => Indoleglycerol phosphate. 1-(2-Carboxyphenylamino)-1-deoxy-D-ribulose 5-phosphate <=> Indoleglycerol phosphate + CO2 + H2O (R03508, EC 4.1.1.48). Catalysed by indole-3-glycerol phosphate synthase: ERE_11700.
5. Indoleglycerol phosphate => L-Tryptophan. L-Serine + Indoleglycerol phosphate <=> L-Tryptophan + D-Glyceraldehyde 3-phosphate + H2O (R02722, EC 4.2.1.20). Catalysed by tryptophan synthase alpha chain: ERE_11680; tryptophan synthase beta chain: ERE_11690.

Reaction sequence 4
1. Glycerone phosphate <=> D-Glyceraldehyde 3-phosphate. D-Glyceraldehyde 3-phosphate <=> Glycerone phosphate (R01015, EC 5.3.1.1). Catalysed by triosephosphate isomerase (TIM): ERE_15610.
2. D-Glyceraldehyde 3-phosphate <=> 3-Phospho-D-glyceroyl phosphate. D-Glyceraldehyde 3-phosphate + Orthophosphate + NAD+ <=> 3-Phospho-D-glyceroyl phosphate + NADH + H+ (R01061, EC 1.2.1.12). Catalysed by glyceraldehyde 3-phosphate dehydrogenase (phosphorylating): ERE_15630.
3. 3-Phospho-D-glyceroyl phosphate <=> 3-Phospho-D-glycerate. ATP + 3-Phospho-D-glycerate <=> ADP + 3-Phospho-D-glyceroyl phosphate (R01512, EC 2.7.2.3). Catalysed by phosphoglycerate kinase: ERE_15620.
4. 3-Phospho-D-glycerate <=> 2-Phospho-D-glycerate. 2-Phospho-D-glycerate <=> 3-Phospho-D-glycerate (R01518, EC 5.4.2.11, 5.4.2.12). Catalysed by 2,3-bisphosphoglycerate-dependent phosphoglycerate mutase: ERE_23550; 2,3-bisphosphoglycerate-independent phosphoglycerate mutase: ERE_15600.
5. 2-Phospho-D-glycerate <=> Phosphoenolpyruvate. 2-Phospho-D-glycerate <=> Phosphoenolpyruvate + H2O (R00658, EC 4.2.1.11). Catalysed by enolase 1/2/3: ERE_09730.
6. Phosphoenolpyruvate => Pyruvate. ATP + Pyruvate <=> ADP + Phosphoenolpyruvate (R00200, EC 2.7.1.40). Catalysed by pyruvate kinase: ERE_13640.

Reaction sequence 5
1. L-Aspartate => 4-Phospho-L-aspartate. Reaction R00480 (ERE_09300), as in step 1 of reaction sequence 2.
2. 4-Phospho-L-aspartate => L-Aspartate 4-semialdehyde. Reaction R02291 (ERE_31570), as in step 2 of reaction sequence 2.
3. L-Aspartate 4-semialdehyde => L-Homoserine. L-Homoserine + NAD+ <=> L-Aspartate 4-semialdehyde + NADH + H+ (R01773, EC 1.1.1.3). Catalysed by homoserine dehydrogenase: ERE_22670. Alternatively: L-Homoserine + NADP+ <=> L-Aspartate 4-semialdehyde + NADPH + H+ (R01775, EC 1.1.1.3). Catalysed by homoserine dehydrogenase: ERE_22670.
4. L-Homoserine => O-Phospho-L-homoserine. ATP + L-Homoserine <=> ADP + O-Phospho-L-homoserine (R01771, EC 2.7.1.39). Catalysed by phosphoserine / homoserine phosphotransferase: ERE_11640.
5. O-Phospho-L-homoserine => L-Threonine. O-Phospho-L-homoserine + H2O <=> L-Threonine + Orthophosphate (R01466, EC 4.2.3.1). Catalysed by threonine synthase: ERE_32080.

Reaction sequence 6
1. L-Glutamate => N-Acetyl-L-glutamate. Acetyl-CoA + L-Glutamate <=> CoA + N-Acetyl-L-glutamate (R00259, EC 2.3.1.1). Catalysed by glutamate N-acetyltransferase / amino-acid N-acetyltransferase: ERE_19040; N-acetylglutamate synthase: ERE_27150.
2. N-Acetyl-L-glutamate => N-Acetyl-L-glutamate 5-phosphate. ATP + N-Acetyl-L-glutamate <=> ADP + N-Acetyl-L-glutamate 5-phosphate (R02649, EC 2.7.2.8). Catalysed by acetylglutamate kinase: ERE_27140.
3. N-Acetyl-L-glutamate 5-phosphate => N-Acetyl-L-glutamate 5-semialdehyde. N-Acetyl-L-glutamate 5-semialdehyde + Orthophosphate + NADP+ <=> N-Acetyl-L-glutamate 5-phosphate + NADPH + H+ (R03443, EC 1.2.1.38). Catalysed by N-acetyl-gamma-glutamyl-phosphate reductase: ERE_27160.
4. N-Acetyl-L-glutamate 5-semialdehyde => N-Acetylornithine. N-Acetylornithine + 2-Oxoglutarate <=> N-Acetyl-L-glutamate 5-semialdehyde + L-Glutamate (R02283, EC 2.6.1.11). Catalysed by acetylornithine/N-succinyldiaminopimelate aminotransferase: ERE_02770, ERE_27130.
5. N-Acetylornithine => L-Ornithine. N-Acetylornithine + L-Glutamate <=> L-Ornithine + N-Acetyl-L-glutamate (R02282, EC 2.3.1.35). Catalysed by glutamate N-acetyltransferase / amino-acid N-acetyltransferase: ERE_19040.

Reaction sequence 7
1. D-Fructose 6-phosphate + D-Glyceraldehyde 3-phosphate <=> D-Erythrose 4-phosphate + D-Xylulose 5-phosphate (R01067, EC 2.2.1.1). Catalysed by transketolase: ERE_05150, ERE_05160, ERE_07230, ERE_07240.
2. D-Erythrose 4-phosphate + D-Fructose 6-phosphate <=> Sedoheptulose 7-phosphate + D-Glyceraldehyde 3-phosphate. Sedoheptulose 7-phosphate + D-Glyceraldehyde 3-phosphate <=> D-Erythrose 4-phosphate + D-Fructose 6-phosphate (R08575, EC 2.2.1.2). Catalysed by transaldolase: ERE_07250.
3. Sedoheptulose 7-phosphate + D-Glyceraldehyde 3-phosphate <=> D-Ribose 5-phosphate + D-Xylulose 5-phosphate (R01641, EC 2.2.1.1). Catalysed by transketolase: ERE_05150, ERE_05160, ERE_07230, ERE_07240.
4. D-Xylulose 5-phosphate <=> D-Ribulose 5-phosphate. D-Ribulose 5-phosphate <=> D-Xylulose 5-phosphate (R01529, EC 5.1.3.1). Catalysed by ribulose-phosphate 3-epimerase: ERE_06170.
5. D-Ribulose 5-phosphate <=> D-Ribose 5-phosphate. D-Ribose 5-phosphate <=> D-Ribulose 5-phosphate (R01056, EC 5.3.1.6). Catalysed by ribose 5-phosphate isomerase B: ERE_16490.

Reaction sequence 8
1. L-Glutamate => L-Glutamyl 5-phosphate. ATP + L-Glutamate <=> ADP + L-Glutamyl 5-phosphate (R00239, EC 2.7.2.11). Catalysed by glutamate 5-kinase: ERE_26780.
2. L-Glutamyl 5-phosphate => L-Glutamate 5-semialdehyde. L-Glutamate 5-semialdehyde + Orthophosphate + NADP+ <=> L-Glutamyl 5-phosphate + NADPH + H+ (R03313, EC 1.2.1.41). Catalysed by glutamate-5-semialdehyde dehydrogenase: ERE_26750.
3. L-Glutamate 5-semialdehyde => (S)-1-Pyrroline-5-carboxylate. L-Glutamate 5-semialdehyde <=> (S)-1-Pyrroline-5-carboxylate + H2O (R03314). Non-enzymatic.
4. (S)-1-Pyrroline-5-carboxylate => L-Proline. L-Proline + NADP+ <=> (S)-1-Pyrroline-5-carboxylate + NADPH + H+ (R01251, EC 1.5.1.2). Catalysed by pyrroline-5-carboxylate reductase: ERE_19020.

Reaction sequence 9
1. Carbamoyl phosphate + L-Ornithine => L-Citrulline. Carbamoyl phosphate + L-Ornithine <=> Orthophosphate + L-Citrulline (R01398, EC 2.1.3.3). Catalysed by ornithine carbamoyltransferase: ERE_02140.
2. L-Citrulline + L-Aspartate => N-(L-Arginino)succinate. ATP + L-Citrulline + L-Aspartate <=> AMP + Diphosphate + N-(L-Arginino)succinate (R01954, EC 6.3.4.5). Catalysed by argininosuccinate synthase: ERE_27170.
3. N-(L-Arginino)succinate => L-Arginine + Fumarate. N-(L-Arginino)succinate <=> Fumarate + L-Arginine (R01086, EC 4.3.2.1). Catalysed by argininosuccinate lyase: ERE_31560.

Reaction sequence 10
1. L-Serine => O-Acetyl-L-serine. L-Serine + Acetyl-CoA <=> O-Acetyl-L-serine + CoA (R00586, EC 2.3.1.30). Catalysed by serine O-acetyltransferase: ERE_05640, ERE_11130.
2. O-Acetyl-L-serine + Hydrogen sulfide => L-Cysteine. O-Acetyl-L-serine + Hydrogen sulfide <=> L-Cysteine + Acetate (R00897, EC 2.5.1.47). Catalysed by cysteine synthase: ERE_07550.

Reaction sequence 11 (genes listed for only part of it)
1. L-Aspartate => 4-Phospho-L-aspartate. Reaction R00480 (ERE_09300), as in step 1 of reaction sequence 2.
2. 4-Phospho-L-aspartate => L-Aspartate 4-semialdehyde. Reaction R02291 (ERE_31570), as in step 2 of reaction sequence 2.
3. L-Aspartate 4-semialdehyde => L-Homoserine. Reaction R01773 (ERE_22670), as in step 3 of reaction sequence 5. Alternatively: Reaction R01775 (ERE_22670), as in step 3 of reaction sequence 5.
4. L-Homoserine => O-Succinyl-L-homoserine. Succinyl-CoA + L-Homoserine <=> CoA + O-Succinyl-L-homoserine (R01777, EC 2.3.1.46). Catalysed by homoserine O-succinyltransferase/O-acetyltransferase: ERE_30990.
5. O-Succinyl-L-homoserine => L-Cystathionine. Reaction R03260. No gene is listed for this step.
6. From the product of step 3: L-Homoserine => O-Phospho-L-homoserine. Reaction R01771 (ERE_11640), as in step 4 of reaction sequence 5.
7. O-Phospho-L-homoserine => L-Cystathionine. Reaction R13363. No gene is listed for this step.
8. L-Cystathionine => L-Homocysteine. L-Cystathionine + H2O <=> L-Homocysteine + Ammonia + Pyruvate (R01286, EC 4.4.1.13). Catalysed by cysteine-S-conjugate beta-lyase: ERE_06090.
9. L-Homocysteine => L-Methionine. 5-Methyltetrahydrofolate + L-Homocysteine <=> Tetrahydrofolate + L-Methionine (R00946, EC 2.1.1.13). Catalysed by 5-methyltetrahydrofolate--homocysteine methyltransferase: ERE_16450.

Reaction sequence 12 (genes listed for only part of it)
1. Phosphoenolpyruvate + D-Erythrose 4-phosphate => 2-Dehydro-3-deoxy-D-arabino-heptonate 7-phosphate. Phosphoenolpyruvate + D-Erythrose 4-phosphate + H2O <=> 2-Dehydro-3-deoxy-D-arabino-heptonate 7-phosphate + Orthophosphate (R01826, EC 2.5.1.54). Catalysed by 3-deoxy-7-phosphoheptulonate synthase: ERE_30950.
2. 2-Dehydro-3-deoxy-D-arabino-heptonate 7-phosphate => 3-Dehydroquinate. 2-Dehydro-3-deoxy-D-arabino-heptonate 7-phosphate <=> 3-Dehydroquinate + Orthophosphate (R03083, EC 4.2.3.4). Catalysed by 3-dehydroquinate synthase: ERE_15930.
3. 3-Dehydroquinate => 3-Dehydroshikimate. 3-Dehydroquinate <=> 3-Dehydroshikimate + H2O (R03084, EC 4.2.1.10). Catalysed by 3-dehydroquinate dehydratase I: ERE_09900.
4. 3-Dehydroshikimate => Shikimate. Reaction R02413. No gene is listed for this step.
5. Shikimate => Shikimate 3-phosphate. ATP + Shikimate <=> ADP + Shikimate 3-phosphate (R02412, EC 2.7.1.71). Catalysed by shikimate kinase: ERE_09850, ERE_24950.
6. Shikimate 3-phosphate => 5-O-(1-Carboxyvinyl)-3-phosphoshikimate. Phosphoenolpyruvate + Shikimate 3-phosphate <=> Orthophosphate + 5-O-(1-Carboxyvinyl)-3-phosphoshikimate (R03460, EC 2.5.1.19). Catalysed by 3-phosphoshikimate 1-carboxyvinyltransferase: ERE_32180.
7. 5-O-(1-Carboxyvinyl)-3-phosphoshikimate => Chorismate. 5-O-(1-Carboxyvinyl)-3-phosphoshikimate <=> Chorismate + Orthophosphate (R01714, EC 4.2.3.5). Catalysed by chorismate synthase: ERE_28940.

Reaction sequence 13 (genes listed for only part of it)
1. 5-Phospho-alpha-D-ribose 1-diphosphate => 1-(5-Phospho-D-ribosyl)-ATP. 1-(5-Phospho-D-ribosyl)-ATP + Diphosphate <=> ATP + 5-Phospho-alpha-D-ribose 1-diphosphate (R01071, EC 2.4.2.17). Catalysed by ATP phosphoribosyltransferase: ERE_26420; ATP phosphoribosyltransferase regulatory subunit: ERE_26430.
2. 1-(5-Phospho-D-ribosyl)-ATP => Phosphoribosyl-AMP. Reaction R04035. No gene is listed for this step.
3. Phosphoribosyl-AMP => 5-(5-Phospho-D-ribosylaminoformimino)-1-(5-phosphoribosyl)-imidazole-4-carboxamide. Reaction R04037. No gene is listed for this step.
4. 5-(5-Phospho-D-ribosylaminoformimino)-1-(5-phosphoribosyl)-imidazole-4-carboxamide <=> N-(5'-Phospho-D-1'-ribulosylformimino)-5-amino-1-(5''-phospho-D-ribosyl)-4-imidazolecarboxamide (R04640, EC 5.3.1.16). Catalysed by phosphoribosylformimino-5-aminoimidazole carboxamide ribotide isomerase: ERE_08130.
5. N-(5'-Phospho-D-1'-ribulosylformimino)-5-amino-1-(5''-phospho-D-ribosyl)-4-imidazolecarboxamide => D-erythro-1-(Imidazol-4-yl)glycerol 3-phosphate. N-(5'-Phospho-D-1'-ribulosylformimino)-5-amino-1-(5''-phospho-D-ribosyl)-4-imidazolecarboxamide + L-Glutamine <=> D-erythro-1-(Imidazol-4-yl)glycerol 3-phosphate + 1-(5'-Phosphoribosyl)-5-amino-4-imidazolecarboxamide + L-Glutamate (R04558, EC 4.3.2.10). Catalysed by imidazole glycerol-phosphate synthase subunit HisF: ERE_16170; imidazole glycerol-phosphate synthase subunit HisH: ERE_16180.
6. D-erythro-1-(Imidazol-4-yl)glycerol 3-phosphate => 3-(Imidazol-4-yl)-2-oxopropyl phosphate. D-erythro-1-(Imidazol-4-yl)glycerol 3-phosphate <=> 3-(Imidazol-4-yl)-2-oxopropyl phosphate + H2O (R03457, EC 4.2.1.19). Catalysed by imidazoleglycerol-phosphate dehydratase: ERE_26400.
7. 3-(Imidazol-4-yl)-2-oxopropyl phosphate => L-Histidinol phosphate. L-Histidinol phosphate + 2-Oxoglutarate <=> 3-(Imidazol-4-yl)-2-oxopropyl phosphate + L-Glutamate (R03243, EC 2.6.1.9). Catalysed by histidinol-phosphate aminotransferase: ERE_17790.
8. L-Histidinol phosphate => L-Histidinol. L-Histidinol phosphate + H2O <=> L-Histidinol + Orthophosphate (R03013, EC 3.1.3.15). Catalysed by histidinol-phosphatase (PHP family): ERE_09340, ERE_15640.
9. L-Histidinol => L-Histidinal. L-Histidinol + NAD+ <=> L-Histidinal + NADH + H+ (R03012, EC 1.1.1.23). Catalysed by histidinol dehydrogenase: ERE_26410.
10. L-Histidinal => L-Histidine. L-Histidinal + H2O + NAD+ <=> L-Histidine + NADH + H+ (R01163, EC 1.1.1.23). Catalysed by histidinol dehydrogenase: ERE_26410.

Reaction sequence 14
1. Chorismate <=> Prephenate (R01715, EC 5.4.99.5). Catalysed by chorismate mutase: ERE_22680; chorismate mutase / prephenate dehydratase: ERE_32430.
2. Prephenate => Phenylpyruvate. Prephenate <=> Phenylpyruvate + H2O + CO2 (R01373, EC 4.2.1.51). Catalysed by chorismate mutase / prephenate dehydratase: ERE_32430.
3. Phenylpyruvate => L-Phenylalanine. L-Phenylalanine + 2-Oxoglutarate <=> Phenylpyruvate + L-Glutamate (R00694, EC 2.6.1.1, 2.6.1.9). Catalysed by histidinol-phosphate aminotransferase: ERE_17790; aspartate aminotransferase: ERE_24010.

Reaction sequence 15
1. Chorismate => Prephenate. Reaction R01715 (ERE_22680, ERE_32430), as in step 1 of reaction sequence 14.
2. Prephenate => 3-(4-Hydroxyphenyl)pyruvate. Prephenate + NAD+ <=> 3-(4-Hydroxyphenyl)pyruvate + CO2 + NADH + H+ (R01728, EC 1.3.1.12). Catalysed by prephenate dehydrogenase: ERE_32190.
3. 3-(4-Hydroxyphenyl)pyruvate => L-Tyrosine. L-Tyrosine + 2-Oxoglutarate <=> 3-(4-Hydroxyphenyl)pyruvate + L-Glutamate (R00734, EC 2.6.1.1, 2.6.1.9). Catalysed by histidinol-phosphate aminotransferase: ERE_17790; aspartate aminotransferase: ERE_24010.

Reaction sequence 16 (genes listed for only part of it)
1. Pyruvate => (R)-2-Methylmalate. Reaction R07399. No gene is listed for this step.
2. (R)-2-Methylmalate => 2-Methylmaleate. (R)-2-Methylmalate <=> 2-Methylmaleate + H2O (R03896, EC 4.2.1.35). Catalysed by 3-isopropylmalate/(R)-2-methylmalate dehydratase large subunit: ERE_32050; 3-isopropylmalate/(R)-2-methylmalate dehydratase small subunit: ERE_32060.
3. 2-Methylmaleate => D-erythro-3-Methylmalate. 2-Methylmaleate + H2O <=> D-erythro-3-Methylmalate (R03898, EC 4.2.1.35). Catalysed by 3-isopropylmalate/(R)-2-methylmalate dehydratase large subunit: ERE_32050; 3-isopropylmalate/(R)-2-methylmalate dehydratase small subunit: ERE_32060.
4. D-erythro-3-Methylmalate => 2-Oxobutanoate. 2-Oxobutanoate + CO2 + NADH + H+ <=> D-erythro-3-Methylmalate + NAD+ (R00994, EC 1.1.1.85). Catalysed by 3-isopropylmalate dehydrogenase: ERE_28900.

Reaction sequence 17 (genes listed for only part of it)
1. L-Methionine => S-Adenosyl-L-methionine. Orthophosphate + Diphosphate + S-Adenosyl-L-methionine <=> ATP + L-Methionine + H2O (R00177, EC 2.5.1.6). Catalysed by S-adenosylmethionine synthetase: ERE_24920.
2. S-Adenosyl-L-methionine => S-Adenosyl-L-homocysteine. Reaction R10404. No gene is listed for this step.
3. S-Adenosyl-L-homocysteine => S-Ribosyl-L-homocysteine. S-Adenosyl-L-homocysteine + H2O <=> S-Ribosyl-L-homocysteine + Adenine (R00194, EC 3.2.2.9). Catalysed by adenosylhomocysteine nucleosidase: ERE_08590.
4. S-Ribosyl-L-homocysteine => L-Homocysteine. S-Ribosyl-L-homocysteine <=> (S)-4,5-Dihydroxypentane-2,3-dione + L-Homocysteine (R01291, EC 4.4.1.21). Catalysed by S-ribosylhomocysteine lyase: ERE_08600.
5. L-Homocysteine => L-Cystathionine. Reaction R10305. No gene is listed for this step.
6. L-Cystathionine => L-Cysteine. Reaction R01001. No gene is listed for this step.

Reaction sequence 18 (genes listed for only part of it)
1. 3-Phospho-D-glycerate <=> 3-Phosphonooxypyruvate. 3-Phospho-D-glycerate + NAD+ <=> 3-Phosphonooxypyruvate + NADH + H+ (R01513, EC 1.1.1.95). Catalysed by D-3-phosphoglycerate dehydrogenase / 2-oxoglutarate reductase: ERE_18860, ERE_28860.
2. 3-Phosphonooxypyruvate <=> O-Phospho-L-serine. Reaction R04173. No gene is listed for this step.
3. O-Phospho-L-serine => L-Serine. O-Phospho-L-serine + H2O <=> L-Serine + Orthophosphate (R00582, EC 3.1.3.3). Catalysed by phosphoserine / homoserine phosphotransferase: ERE_11640.

Reaction sequence 19 (genes listed for only part of it)
1. D-Ribulose 5-phosphate + Formaldehyde <=> D-arabino-Hex-3-ulose 6-phosphate. Reaction R05338. No gene is listed for this step.
2. D-arabino-Hex-3-ulose 6-phosphate <=> D-Fructose 6-phosphate. Reaction R05339. No gene is listed for this step.
3. D-Fructose 6-phosphate <=> D-Fructose 1,6-bisphosphate. ATP + D-Fructose 6-phosphate <=> ADP + D-Fructose 1,6-bisphosphate (R00756, EC 2.7.1.11). Catalysed by 6-phosphofructokinase 1: ERE_20590; ATP-dependent phosphofructokinase / diphosphate-dependent phosphofructokinase: ERE_05110, ERE_06040.
4. D-Fructose 1,6-bisphosphate <=> D-Glyceraldehyde 3-phosphate. D-Fructose 1,6-bisphosphate <=> Glycerone phosphate + D-Glyceraldehyde 3-phosphate (R01068, EC 4.1.2.13). Catalysed by fructose-bisphosphate aldolase, class II: ERE_22870.

Reaction sequence 20 (genes listed for only part of it)
1. Oxaloacetate + Acetyl-CoA => Citrate. Citrate + CoA <=> Acetyl-CoA + H2O + Oxaloacetate (R00351, EC 2.3.3.1, 2.3.3.3, 2.3.3.5). Catalysed by citrate synthase: ERE_00480, ERE_19050; citrate (Re)-synthase: ERE_32270.
2. Citrate => Isocitrate. Reaction R01325 then R01900 or R01324. No gene is listed for this step.
3. Isocitrate => 2-Oxoglutarate. Isocitrate + NADP+ <=> Oxalosuccinate + NADPH + H+ (R01899, EC 1.1.1.42). Catalysed by isocitrate dehydrogenase: ERE_32290. Then: Oxalosuccinate <=> 2-Oxoglutarate + CO2 (R00268, EC 1.1.1.42). Catalysed by isocitrate dehydrogenase: ERE_32290. Alternatively: Isocitrate + NADP+ <=> 2-Oxoglutarate + CO2 + NADPH + H+ (R00267, EC 1.1.1.42). Catalysed by isocitrate dehydrogenase: ERE_32290.

Further reactions
- N-Succinyl-2-L-amino-6-oxoheptanedioate => N-Succinyl-LL-2,6-diaminoheptanedioate. N-Succinyl-LL-2,6-diaminoheptanedioate + 2-Oxoglutarate <=> N-Succinyl-2-L-amino-6-oxoheptanedioate + L-Glutamate (R04475, EC 2.6.1.17). Catalysed by acetylornithine/N-succinyldiaminopimelate aminotransferase: ERE_02770, ERE_27130.
- L-Threonine => 2-Oxobutanoate. L-Threonine <=> 2-Oxobutanoate + Ammonia (R00996, EC 4.3.1.19). Catalysed by threonine dehydratase: ERE_15820.
- L-Arogenate => L-Phenylalanine. L-Arogenate <=> L-Phenylalanine + H2O + CO2 (R00691, EC 4.2.1.51). Catalysed by chorismate mutase / prephenate dehydratase: ERE_32430.
- D-Ribose 5-phosphate => 5-Phospho-alpha-D-ribose 1-diphosphate. ATP + D-Ribose 5-phosphate <=> AMP + 5-Phospho-alpha-D-ribose 1-diphosphate (R01049, EC 2.7.6.1). Catalysed by ribose-phosphate pyrophosphokinase: ERE_25070.
- 3-Methyl-2-oxobutanoic acid => alpha-Isopropylmalate. alpha-Isopropylmalate + CoA <=> Acetyl-CoA + 3-Methyl-2-oxobutanoic acid + H2O (R01213, EC 2.3.3.13). Catalysed by 2-isopropylmalate synthase: ERE_06120.
- alpha-Isopropylmalate => (2R,3S)-3-Isopropylmalate. (2R,3S)-3-Isopropylmalate <=> alpha-Isopropylmalate (R10170, EC 4.2.1.33). Catalysed by 3-isopropylmalate/(R)-2-methylmalate dehydratase large subunit: ERE_32050; 3-isopropylmalate/(R)-2-methylmalate dehydratase small subunit: ERE_32060.
- (2R,3S)-3-Isopropylmalate => 4-Methyl-2-oxopentanoate. (2R,3S)-3-Isopropylmalate + NAD+ <=> 4-Methyl-2-oxopentanoate + CO2 + NADH + H+ (R10052, EC 1.1.1.85). Catalysed by 3-isopropylmalate dehydrogenase: ERE_28900.
- L-Aspartate <=> Oxaloacetate. L-Aspartate + 2-Oxoglutarate <=> Oxaloacetate + L-Glutamate (R00355, EC 2.6.1.1). Catalysed by aspartate aminotransferase: ERE_24010.
- L-Aspartate => L-Asparagine. ATP + L-Aspartate + Ammonia <=> AMP + Diphosphate + L-Asparagine (R00483, EC 6.3.1.1). Catalysed by aspartate--ammonia ligase: ERE_18090.
- L-Aspartate => L-Asparagine. ATP + L-Aspartate + L-Glutamine + H2O <=> AMP + Diphosphate + L-Asparagine + L-Glutamate (R00578, EC 6.3.5.4). Catalysed by asparagine synthase (glutamine-hydrolysing): ERE_03620.
- L-Glutamate => L-Glutamine. ATP + L-Glutamate + Ammonia <=> ADP + Orthophosphate + L-Glutamine (R00253, EC 6.3.1.2). Catalysed by glutamine synthetase: ERE_08120, ERE_22860.
- L-Glutamine => L-Glutamate. 2 L-Glutamate + NADP+ <=> L-Glutamine + 2-Oxoglutarate + NADPH + H+ (R00114, EC 1.4.1.13). Catalysed by glutamate synthase (NADPH) large chain: ERE_30430; glutamate synthase (NADPH) small chain: ERE_28310, ERE_30440.
- L-Threonine <=> Glycine. L-Threonine <=> Glycine + Acetaldehyde (R00751, EC 4.1.2.48). Catalysed by threonine aldolase: ERE_06410.
- Glycine <=> L-Serine. 5,10-Methylenetetrahydrofolate + Glycine + H2O <=> Tetrahydrofolate + L-Serine (R00945, EC 2.1.2.1). Catalysed by glycine hydroxymethyltransferase: ERE_10160, ERE_20250.
- L-Serine => Pyruvate. L-Serine <=> Pyruvate + Ammonia (R00220, EC 4.3.1.19). Catalysed by threonine dehydratase: ERE_15820.
- 2-Oxoglutarate <=> L-Glutamate. L-Alanine + 2-Oxoglutarate <=> Pyruvate + L-Glutamate (R00258, EC 2.6.1.2). Catalysed by alanine-synthesizing transaminase: ERE_18030.
- (S)-1-Pyrroline-5-carboxylate => L-Proline. L-Proline + NAD+ <=> (S)-1-Pyrroline-5-carboxylate + NADH + H+ (R01248, EC 1.5.1.2). Catalysed by pyrroline-5-carboxylate reductase: ERE_19020.
- O-Phospho-L-serine => L-Cysteine. O-Phospho-L-serine + Hydrogen sulfide <=> L-Cysteine + Orthophosphate (R07274, EC 2.5.1.47). Catalysed by cysteine synthase: ERE_07550.
- L-Histidinol => L-Histidine. L-Histidinol + 2 NAD+ + H2O <=> L-Histidine + 2 NADH + 2 H+ (R01158, EC 1.1.1.23). Catalysed by histidinol dehydrogenase: ERE_26410.
- L-Leucine <=> 4-Methyl-2-oxopentanoate. L-Leucine + 2-Oxoglutarate <=> 4-Methyl-2-oxopentanoate + L-Glutamate (R01090, EC 2.6.1.42). Catalysed by branched-chain amino acid aminotransferase: ERE_06540.

This pathway is Biosynthesis of amino acids - Agathobacter rectalis M104/1.
KEGG pathway era01230
Class: Pathway map

This map presents a modular architecture of the biosynthesis pathways of twenty amino acids, which may be viewed as consisting of the core part and its extensions. The core part is the KEGG module for conversion of three-carbon compounds from glyceraldehyde-3P to pyruvate, together with the pathways around serine and glycine. This KEGG module is the most conserved one in the KEGG MODULE database and is found in almost all the completely sequenced genomes. The extensions are the pathways containing the reaction modules RM001, RM033, RM032, and RM002 for biosynthesis of branched-chain amino acids (left) and basic amino acids (bottom), and the pathways for biosynthesis of histidine and aromatic amino acids (top right). It is interesting to note that the so-called essential amino acids that cannot be synthesized in human and other organisms generally appear in these extensions. Furthermore, the bottom extension of basic amino acids appears to be most divergent containing multiple pathways for lysine biosynthesis and multiple gene sets for arginine biosynthesis.

Modules complete in this genome
- Lysine biosynthesis, DAP aminotransferase pathway, aspartate => lysine (M00527)
- Valine/isoleucine biosynthesis, pyruvate => valine / 2-oxobutanoate => isoleucine (M00019)
- Cysteine biosynthesis, serine => cysteine (M00021)
- Tryptophan biosynthesis, chorismate => tryptophan (M00023)
- Ornithine biosynthesis, glutamate => ornithine (M00028)
- Glycolysis, core module involving three-carbon compounds (M00002)
- PRPP biosynthesis, ribose-5P => PRPP (M00005)
- Pentose phosphate pathway, non-oxidative phase, fructose-6P => ribose-5P (M00007)
- Proline biosynthesis, glutamate => proline (M00015)
- Threonine biosynthesis, aspartate => homoserine => threonine (M00018)
- Isoleucine biosynthesis, threonine => 2-oxobutanoate => isoleucine (M00570)
- Leucine biosynthesis, 2-oxoisovalerate => 2-oxoisocaproate (M00432)
- Arginine biosynthesis, ornithine => arginine (M00844)
